One subsystem of Mycoplasmoidaceae_MAG_01_testmultiplegenomes (TheMEMOLab/SalmonMicrobialGenomeAtlas_SMGA), a genome-scale metabolic model of an organism or community that the file does not name: 30 reactions and 18 genes.

reaction | equation | compartment | EC | gene rule | PMID
Adenylate Kinase | AMP + ATP ⇌ 2 ADP | cytosol | 2.7.4.3 | Mycoplasmoidaceae_MAG_01__testmultiplegenomes.RAST.CDS.308 | -
adenylate kinase (Inorganic triphosphate) | AMP + triphosphate(5-) ⇌ ADP + Diphosphate | cytosol | 2.7.4.3 | Mycoplasmoidaceae_MAG_01__testmultiplegenomes.RAST.CDS.308 | -
3, 5-Bisphosphate Nucleotidase | H2O + adenosine 3,5-bismonophosphate(4-) → AMP + phosphate | cytosol | 3.1.3.7, 3.1.3.97 | - | -
Cytidylate Kinase (CMP) | ATP + CMP ⇌ ADP + CDP | cytosol | 2.7.4.14, 2.7.4.25 | Mycoplasmoidaceae_MAG_01__testmultiplegenomes.RAST.CDS.433 | -
Nucleoside-Diphosphate Kinase (ATP:CDP) | ATP + CDP ⇌ ADP + CTP | cytosol | 2.7.4.6 | - | -
Ribonucleoside-Diphosphate Reductase (CDP) | CDP + Reduced thioredoxin → dCDP + H2O + Oxidized thioredoxin | cytosol | 1.17.4.1 | Mycoplasmoidaceae_MAG_01__testmultiplegenomes.RAST.CDS.1078 | -
Cytidylate Kinase (dCMP) | ATP + dCMP ⇌ ADP + dCDP | cytosol | 2.7.4.13, 2.7.4.14, 2.7.4.25 | Mycoplasmoidaceae_MAG_01__testmultiplegenomes.RAST.CDS.433 | -
Nucleoside-Diphosphate Kinase (ATP:dCDP) | ATP + dCDP ⇌ ADP + dCTP | cytosol | 2.7.4.6 | - | -
Deoxyguanylate Kinase (dGMP:ATP) | ATP + dGMP ⇌ ADP + dGDP | cytosol | 2.7.4.12, 2.7.4.13, 2.7.4.8 | Mycoplasmoidaceae_MAG_01__testmultiplegenomes.RAST.CDS.1010 or Mycoplasmoidaceae_MAG_01__testmultiplegenomes.RAST.CDS.1011 | -
Deoxyuridine Kinase (ATP:Deoxyuridine) | ATP + Deoxyuridine → ADP + dUMP + H+ | cytosol | 2.7.1.145, 2.7.1.21 | Mycoplasmoidaceae_MAG_01__testmultiplegenomes.RAST.CDS.939 | -
Thymidylate Synthase | dUMP + 5,10-Methylenetetrahydrofolate → 7,8-Dihydrofolate + dTMP | cytosol | 2.1.1.45 | Mycoplasmoidaceae_MAG_01__testmultiplegenomes.RAST.CDS.447 or Mycoplasmoidaceae_MAG_01__testmultiplegenomes.RAST.CDS.448 | -
DTMP Kinase | ATP + dTMP → ADP + dTDP | cytosol | 2.7.4.12, 2.7.4.13, 2.7.4.9 | Mycoplasmoidaceae_MAG_01__testmultiplegenomes.RAST.CDS.70 | -
Nucleoside-Diphosphate Kinase (ATP:dTDP) | ATP + dTDP ⇌ ADP + dTTP | cytosol | 2.7.4.6 | - | -
ATP:dUMP Phosphotransferase | ATP + dUMP ⇌ ADP + dUDP | cytosol | - | Mycoplasmoidaceae_MAG_01__testmultiplegenomes.RAST.CDS.70 | -
Deoxyuridine Phosphorylase | Deoxyuridine + phosphate ⇌ 2-Deoxy-D-ribose 1-phosphate + uracil | cytosol | 2.4.2.1, 2.4.2.2, 2.4.2.3 | (Mycoplasmoidaceae_MAG_01__testmultiplegenomes.RAST.CDS.254 or Mycoplasmoidaceae_MAG_01__testmultiplegenomes.RAST.CDS.253 or Mycoplasmoidaceae_MAG_01__testmultiplegenomes.RAST.CDS.252) or Mycoplasmoidaceae_MAG_01__testmultiplegenomes.RAST.CDS.255 | -
guanosine kinase | ATP + Guanosine → ADP + GMP + H+ | cytosol | 2.7.1.73 | - | -
Guanylate Kinase (GMP:ATP) | ATP + GMP ⇌ ADP + GDP | cytosol | 2.7.4.8 | Mycoplasmoidaceae_MAG_01__testmultiplegenomes.RAST.CDS.1010 or Mycoplasmoidaceae_MAG_01__testmultiplegenomes.RAST.CDS.1011 | -
guanylate kinase (GMPdATP) | dATP + GMP ⇌ dADP + GDP | cytosol | 2.7.4.8 | Mycoplasmoidaceae_MAG_01__testmultiplegenomes.RAST.CDS.1011 or Mycoplasmoidaceae_MAG_01__testmultiplegenomes.RAST.CDS.1010 | -
ATP:AMP Phosphotransferase Ec:2.7.4.11 | ATP + dAMP(2-) ⇌ ADP + dADP | cytosol | - | Mycoplasmoidaceae_MAG_01__testmultiplegenomes.RAST.CDS.308 | -
Nucleoside-Diphosphate Kinase (ATP:UDP) | ATP + UDP ⇌ ADP + UTP | cytosol | 2.7.4.6 | - | -
CTP Synthase (NH3) | ATP + Ammonium + UTP → ADP + CTP + 2 H+ + phosphate | cytosol | 6.3.4.2 | Mycoplasmoidaceae_MAG_01__testmultiplegenomes.RAST.CDS.31 or Mycoplasmoidaceae_MAG_01__testmultiplegenomes.RAST.CDS.30 | -
nucleoside-triphosphatase (GTP) | GTP + H2O → GDP + H+ + phosphate | cytosol | 3.6.1.15, 3.6.1.5, 3.6.5.1 | Mycoplasmoidaceae_MAG_01__testmultiplegenomes.RAST.CDS.183 | -
guanosine-3,5-bis(diphosphate) 3-diphosphatase | H2O + Guanosine 3,5-bis(diphosphate) → GDP + Diphosphate | cytosol | 3.1.7.2 | Mycoplasmoidaceae_MAG_01__testmultiplegenomes.RAST.CDS.650 | -
Purine-Nucleoside Phosphorylase (Adenosine) | Adenosine + phosphate ⇌ Adenine + alpha-D-Ribose 1-phosphate | cytosol | 2.4.2.1 | Mycoplasmoidaceae_MAG_01__testmultiplegenomes.RAST.CDS.253 or Mycoplasmoidaceae_MAG_01__testmultiplegenomes.RAST.CDS.254 or Mycoplasmoidaceae_MAG_01__testmultiplegenomes.RAST.CDS.252 | -
Purine-Nucleoside Phosphorylase (Xanthosine) | phosphate + xanthosine ⇌ alpha-D-Ribose 1-phosphate + Xanthine | cytosol | 2.4.2.-, 2.4.2.1 | Mycoplasmoidaceae_MAG_01__testmultiplegenomes.RAST.CDS.252 or Mycoplasmoidaceae_MAG_01__testmultiplegenomes.RAST.CDS.254 or Mycoplasmoidaceae_MAG_01__testmultiplegenomes.RAST.CDS.253 | -
Ribonucleoside-Diphosphate Reductase (ADP) | ADP + Reduced thioredoxin → dADP + H2O + Oxidized thioredoxin | cytosol | 1.17.4.1 | Mycoplasmoidaceae_MAG_01__testmultiplegenomes.RAST.CDS.1078 | -
Ribonucleoside-Diphosphate Reductase (GDP) | GDP + Reduced thioredoxin → dGDP + H2O + Oxidized thioredoxin | cytosol | 1.17.4.1 | Mycoplasmoidaceae_MAG_01__testmultiplegenomes.RAST.CDS.1078 | -
Ribonucleoside-Diphosphate Reductase (UDP) | Reduced thioredoxin + UDP → dUDP + H2O + Oxidized thioredoxin | cytosol | 1.17.4.1 | Mycoplasmoidaceae_MAG_01__testmultiplegenomes.RAST.CDS.1078 | -
Thymidine Kinase (ATP:Thymidine) | ATP + Thymidine → ADP + dTMP + H+ | cytosol | 2.7.1.145, 2.7.1.21 | Mycoplasmoidaceae_MAG_01__testmultiplegenomes.RAST.CDS.939 | -
UMP Kinase | ATP + UMP ⇌ ADP + UDP | cytosol | 2.7.4.14, 2.7.4.22, 2.7.4.4 | Mycoplasmoidaceae_MAG_01__testmultiplegenomes.RAST.CDS.1025 | -

Subsystem: Nucleotide interconversion